Organism: Bos taurus
Category: Metabolite Pathway / Metabolic
Propagated by homology from SMP0015190

Summary
Phosphatidylethanolamines (PE) are a class of phospholipids that incorporate a phosphoric acid headgroup into a diacylglycerol backbone. They are the second most abundant phospholipid in eukaryotic cell membranes, and contrary to phosphatidylcholine, it is concentrated with phosphatidylserine in the cell membrane's inner leaflet. In the visualization, all enzymes that are dark green in colour are membrane-localized. The first pathway synthesizes phosphatidylethanolamine from ethanolamine via the Kennedy pathway. First, the cytosol-localized enzyme choline/ethanolamine kinase catalyzes the conversion of choline into phosphocholine. Second, choline-phosphate cytidylyltransferase, localized to the endoplasmic reticulum membrane, catalyzes the conversion of phosphocholine to CDP-choline. Last, choline/ethanolaminephosphotransferase catalyzes phosphatidylcholine biosynthesis from CDP-choline. It requires either magnesium or manganese ions as cofactors. Phosphatidylethanolamine is also synthesized from phosphatidylserine at the mitochondrial inner membrane by phosphatidylserine decarboxylase. Phosphatidylserine, itself, is synthesized using a base-exchange reaction with phosphatidylcholine. This reaction is catalyzed by phosphatidylserine synthase which is located in the endoplasmic reticulum membrane.

Proteins
Phosphatidylserine decarboxylase proenzyme, mitochondrial (PISD, Q58DH2); Ethanolamine-phosphate cytidylyltransferase (PCYT2, Q5EA75); Choline kinase alpha (CHKA, F1MI39); Phosphatidylserine synthase 1 (PTDSS1, Q2KHY9); Ethanolaminephosphotransferase 1 (SELENOI, Q17QM4)

Metabolites
Adenosine diphosphate; Adenosine triphosphate; CDP-Ethanolamine; Carbon dioxide; Choline; Cytidine monophosphate; Cytidine triphosphate; DG(16:1(9Z)/20:5(5Z,8Z,11Z,14Z,17Z)/0:0); Ethanolamine; Hydrogen Ion; L-Serine; O-Phosphoethanolamine; PC(16:1(9Z)/20:5(5Z,8Z,11Z,14Z,17Z)); PE(16:1(9Z)/20:5(5Z,8Z,11Z,14Z,17Z)); PS(16:1(9Z)/20:5(5Z,8Z,11Z,14Z,17Z)); Pyrophosphate

Steps
1. PC(16:1(9Z)/20:5(5Z,8Z,11Z,14Z,17Z)) + L-Serine => Choline + PS(16:1(9Z)/20:5(5Z,8Z,11Z,14Z,17Z)); enzyme: Phosphatidylserine synthase 1 (PTDSS1); EC 2.7.8.-
2. Transport: PS(16:1(9Z)/20:5(5Z,8Z,11Z,14Z,17Z)) [Endoplasmic Reticulum Membrane] => PS(16:1(9Z)/20:5(5Z,8Z,11Z,14Z,17Z)) [Mitochondrial Inner Membrane]
3. PS(16:1(9Z)/20:5(5Z,8Z,11Z,14Z,17Z)) => Carbon dioxide + PE(16:1(9Z)/20:5(5Z,8Z,11Z,14Z,17Z)); enzyme: Phosphatidylserine decarboxylase proenzyme, mitochondrial (PISD)
4. Transport: PE(16:1(9Z)/20:5(5Z,8Z,11Z,14Z,17Z)) [Endoplasmic Reticulum Membrane] => PE(16:1(9Z)/20:5(5Z,8Z,11Z,14Z,17Z)) [Mitochondrial Inner Membrane]
5. Ethanolamine + Adenosine triphosphate => Adenosine diphosphate + Hydrogen Ion + O-Phosphoethanolamine; enzyme: Choline kinase alpha (CHKA); EC 2.7.1.82
6. Cytidine triphosphate + O-Phosphoethanolamine => CDP-Ethanolamine + Pyrophosphate; enzyme: Ethanolamine-phosphate cytidylyltransferase (PCYT2); EC 2.7.7.14
7. CDP-Ethanolamine + DG(16:1(9Z)/20:5(5Z,8Z,11Z,14Z,17Z)/0:0) => Cytidine monophosphate + PE(16:1(9Z)/20:5(5Z,8Z,11Z,14Z,17Z)); enzyme: Ethanolaminephosphotransferase 1 (SELENOI)

Linked pathways
Phosphatidylcholine Biosynthesis via PC(16:1(9Z)/20:5(5Z,8Z,11Z,14Z,17Z))

References
PMID 19393038, PMID 16305752, PMID 6859873

Pathway: Phosphatidylethanolamine Biosynthesis PE(16:1(9Z)/20:5(5Z,8Z,11Z,14Z,17Z)) (SMP0082358, PW083376)